Lactobacillus ruminis DSM 20403 = NBRC 102161 (Tjmoutinho/Lactobacillus): Propanoate metabolism
Organism: Ligilactobacillus ruminis DSM 20403 = NBRC 102161
7 reactions and 8 genes.
The model file names no subsystems; reactions are grouped by the subsystem or pathway that their identifiers have in BiGG, VMH, KEGG or MetaCyc, so a group may be only a fragment of its pathway.

- Pyruvate + D-methylmalonyl-CoA ⇌ Oxaloacetate + Propionyl-CoA in the cytosol. (S)-2-Methyl-3-oxopropanoyl-CoA:pyruvate carboxyltransferase (EC 2.1.3.1), encoded by 1423798_._4_._peg_._305.
- Pyruvate + Malonyl-CoA ⇌ Acetyl-CoA + Oxaloacetate in the cytosol. Malonyl-CoA:pyruvate carboxytransferase (EC 2.1.3.1), encoded by 1423798_._4_._peg_._305.
- CoA + 2-Oxobutyrate ⇌ Formate + Propionyl-CoA in the cytosol. propanoyl-CoA:formate C-propanoyltransferase (EC 2.3.1.-, 2.3.1.54), encoded by 1423798_._4_._peg_._345.
- Phosphate + Propionyl-CoA ⇌ CoA + Propionyl phosphate in the cytosol. propanoyl-CoA:phosphate propanoyltransferase (EC 2.3.1.-, 2.3.1.222, 2.3.1.8), encoded by 1423798_._4_._peg_._1930.
- ATP + Propionate ⇌ ADP + Propionyl phosphate in the cytosol. ATP:propanoate phosphotransferase (EC 2.7.2.1, 2.7.2.15), encoded by 1423798_._4_._peg_._1035 or 1423798_._4_._peg_._659.
- NADP + CoA + 3-Oxopropanoate ⇌ NADPH + H+ + Malonyl-CoA in the cytosol. 3-oxopropanoate:NADP+ oxidoreductase (CoA-malonylating) (EC 1.2.1.-, 1.2.1.18, 1.2.1.75), encoded by 1423798_._4_._peg_._131.
- NAD + 2-Hydroxybutyrate ⇌ NADH + H+ + 2-Oxobutyrate in the cytosol. 2-Hydroxybutyrate:NAD+ oxidoreductase (EC 1.1.1.27), encoded by 1423798_._4_._peg_._1190 or 1423798_._4_._peg_._515.